ecModel (SysBioChalmers/EnzymeConstrained_humanModels): Tyrosine metabolism
Organism: Homo sapiens
68 reactions and 18 genes.

1. HMR 4702, EC 4.1.1.-
   homogentisate + NADPH + O2 → CO2 + gentisate aldehyde + H+ + H2O + NADP+  (cytosol)

2. (No1)
   gentisate aldehyde [cytosol] + H2O [cytosol] + NAD+ [cytosol] + 9.2593e-06 prot_Q06278 [extracellular] → 2,5-dihydroxybenzoate [cytosol] + 2 H+ [cytosol] + NADH [cytosol]
   Genes: AOX1

3. (No1)
   gentisate aldehyde [cytosol] + H2O [cytosol] + O2 [cytosol] + 9.2593e-06 prot_Q06278 [extracellular] → 2,5-dihydroxybenzoate [cytosol] + H+ [cytosol] + H2O2 [cytosol]
   Genes: AOX1

4. (arm)
   dopamine + PAPS → pmet_HMR_7689  (cytosol)
   Genes: SULT1A1 or SULT1A4 or SULT1A3

5. (No1)
   pmet_HMR_7689 [cytosol] + 0.0015432 prot_P50225 [extracellular] → dopamine-3-O-sulfate [cytosol] + H+ [cytosol] + PAP [cytosol]
   Genes: SULT1A1

6. (No2)
   pmet_HMR_7689 [cytosol] + 0.0015432 prot_P0DMN0 [extracellular] → dopamine-3-O-sulfate [cytosol] + H+ [cytosol] + PAP [cytosol]
   Genes: SULT1A4

7. (No3)
   pmet_HMR_7689 [cytosol] + 0.0015432 prot_P0DMM9 [extracellular] → dopamine-3-O-sulfate [cytosol] + H+ [cytosol] + PAP [cytosol]
   Genes: SULT1A3

8. (No1)
   noradrenaline [cytosol] + PAPS [cytosol] + 0.0022401 prot_P0DMM9 [extracellular] → H+ [cytosol] + norepinephrine sulfate [cytosol] + PAP [cytosol]
   Genes: SULT1A3

9. (arm)
   PAPS + triiodothyronine → pmet_HMR_8534  (cytosol)
   Genes: SULT1A1 or SULT1A4 or SULT1A3

10. (No1)
   0.0022401 prot_P50225 [extracellular] + pmet_HMR_8534 [cytosol] → 3,5,3-triiodothyronine-4-sulfate [cytosol] + H+ [cytosol] + PAP [cytosol]
   Genes: SULT1A1

11. (No2)
   0.0022401 prot_P0DMN0 [extracellular] + pmet_HMR_8534 [cytosol] → 3,5,3-triiodothyronine-4-sulfate [cytosol] + H+ [cytosol] + PAP [cytosol]
   Genes: SULT1A4

12. (No3)
   0.0022401 prot_P0DMM9 [extracellular] + pmet_HMR_8534 [cytosol] → 3,5,3-triiodothyronine-4-sulfate [cytosol] + H+ [cytosol] + PAP [cytosol]
   Genes: SULT1A3

13. (arm)
   PAPS + tyramine → pmet_HMR_8535  (cytosol)
   Genes: SULT1A1 or SULT1A4 or SULT1A3

14. (No1)
   0.0022401 prot_P50225 [extracellular] + pmet_HMR_8535 [cytosol] → H+ [cytosol] + PAP [cytosol] + tyramine-O-sulfate [cytosol]
   Genes: SULT1A1

15. (No2)
   0.0022401 prot_P0DMN0 [extracellular] + pmet_HMR_8535 [cytosol] → H+ [cytosol] + PAP [cytosol] + tyramine-O-sulfate [cytosol]
   Genes: SULT1A4

16. (No3)
   0.0022401 prot_P0DMM9 [extracellular] + pmet_HMR_8535 [cytosol] → H+ [cytosol] + PAP [cytosol] + tyramine-O-sulfate [cytosol]
   Genes: SULT1A3

17. Dopamine 4-O-Sulfotransferase (arm)
   dopamine + PAPS → pmet_DOPASULT4  (cytosol)
   Genes: SULT1A1 or SULT1A3

18. Dopamine 4-O-Sulfotransferase (No1)
   0.0015432 prot_P50225 [extracellular] + pmet_DOPASULT4 [cytosol] → H+ [cytosol] + PAP [cytosol] + Dopamine 4-O-Sulphate [cytosol]
   Genes: SULT1A1

19. Dopamine 4-O-Sulfotransferase (No2)
   0.0015432 prot_P0DMM9 [extracellular] + pmet_DOPASULT4 [cytosol] → H+ [cytosol] + PAP [cytosol] + Dopamine 4-O-Sulphate [cytosol]
   Genes: SULT1A3

20. Dopamine 4-O-Glucuronidation (arm)
   dopamine + UDP-glucuronate → pmet_UDPG4DOPA  (cytosol)
   Genes: (CHPF and CHSY1) or CSGALNACT1 or CSGALNACT2

21. Dopamine 4-O-Glucuronidation (No1)
   0.002451 prot_Q8IZ52 [extracellular] + 0.002451 prot_Q86X52 [extracellular] + pmet_UDPG4DOPA [cytosol] → H+ [cytosol] + UDP [cytosol] + Dopamine-4-O-Glucuronide [cytosol]
   Genes: CHPF and CHSY1

22. Dopamine 4-O-Glucuronidation (No2)
   5.0875e-08 prot_Q8TDX6 [extracellular] + pmet_UDPG4DOPA [cytosol] → H+ [cytosol] + UDP [cytosol] + Dopamine-4-O-Glucuronide [cytosol]
   Genes: CSGALNACT1

23. Dopamine 4-O-Glucuronidation (No3)
   5.0875e-08 prot_Q8N6G5 [extracellular] + pmet_UDPG4DOPA [cytosol] → H+ [cytosol] + UDP [cytosol] + Dopamine-4-O-Glucuronide [cytosol]
   Genes: CSGALNACT2

24. Dopamine 3-O-Glucuronidation (arm)
   dopamine + UDP-glucuronate → pmet_UDPG3DOPA  (cytosol)
   Genes: (CHPF and CHSY1) or CSGALNACT1 or CSGALNACT2

25. Dopamine 3-O-Glucuronidation (No1)
   0.002451 prot_Q8IZ52 [extracellular] + 0.002451 prot_Q86X52 [extracellular] + pmet_UDPG3DOPA [cytosol] → H+ [cytosol] + UDP [cytosol] + Dopamine-3-O-Glucuronide [cytosol]
   Genes: CHPF and CHSY1

26. Dopamine 3-O-Glucuronidation (No2)
   5.0875e-08 prot_Q8TDX6 [extracellular] + pmet_UDPG3DOPA [cytosol] → H+ [cytosol] + UDP [cytosol] + Dopamine-3-O-Glucuronide [cytosol]
   Genes: CSGALNACT1

27. Dopamine 3-O-Glucuronidation (No3)
   5.0875e-08 prot_Q8N6G5 [extracellular] + pmet_UDPG3DOPA [cytosol] → H+ [cytosol] + UDP [cytosol] + Dopamine-3-O-Glucuronide [cytosol]
   Genes: CSGALNACT2

28. 3, 4-Dihydroxyphenylethanol:NADP+ Reductase (No1)
   3,4-dihydroxyphenylacetaldehyde [cytosol] + H+ [cytosol] + NADPH [cytosol] + 4.2735e-05 prot_P14550 [extracellular] → NADP+ [cytosol] + 3,4-Dihydroxyphenylethanol [cytosol]
   Genes: AKR1A1

29. RE3198
   H+ + L-dopachrome + NADH → 2-carboxy-2,3-dihydro-5,6-dihydroxyindole + NAD+  (cytosol)

30. RE3198C (reversible)
   2-carboxy-2,3-dihydro-5,6-dihydroxyindole + NAD+ → H+ + L-dopachrome + NADH  (cytosol)

31. 2, 3-Dihydro-1H-Indole-5, 6-Dione Tautomerization
   2,3-Dihydro-1H-Indole-5,6-Dione → dopaminochrome  (cytosol)

32. 2, 3-Dihydro-1H-Indole-5, 6-Dione Tautomerization (reversible)
   dopaminochrome → 2,3-Dihydro-1H-Indole-5,6-Dione  (cytosol)

33. Dt-Diaphorase: NADP Quinone Oxireductase (No1)
   H+ [cytosol] + NADPH [cytosol] + 2,3-Dihydro-1H-Indole-5,6-Dione [cytosol] + 5.2709e-06 prot_P15559 [extracellular] → leukoaminochrome [cytosol] + NADP+ [cytosol]
   Genes: NQO1

34. Dt-Diaphorase: NAD Quinone Oxireductase (No1)
   H+ [cytosol] + NADH [cytosol] + 2,3-Dihydro-1H-Indole-5,6-Dione [cytosol] + 1.4468e-06 prot_P15559 [extracellular] → leukoaminochrome [cytosol] + NAD+ [cytosol]
   Genes: NQO1

35. 2, 3-Dihydro-1H-Indole-5, 6-Dione Glutathione Conjugation (No1)
   GSH [cytosol] + 2,3-Dihydro-1H-Indole-5,6-Dione [cytosol] + 2.0276e-07 prot_P28161 [extracellular] → 4-S-Glutathionyl-5,6-Dihydroxyindoline [cytosol]
   Genes: GSTM2

36. 2, 3-Dihydro-1H-Indole-5, 6-Dione Glutathione Conjugation (reversible) (No1)
   4-S-Glutathionyl-5,6-Dihydroxyindoline [cytosol] + 2.8935e-08 prot_P28161 [extracellular] → GSH [cytosol] + 2,3-Dihydro-1H-Indole-5,6-Dione [cytosol]
   Genes: GSTM2

37. (No1)
   formaldehyde [cytosol] + GSH [cytosol] + 0.0021872 prot_P35914 [extracellular] → hydroxymethylglutathione [cytosol]
   Genes: HMGCL

38. (reversible) (No1)
   hydroxymethylglutathione [cytosol] + 0.0021872 prot_P35914 [extracellular] → formaldehyde [cytosol] + GSH [cytosol]
   Genes: HMGCL

39. (No1)
   formaldehyde [cytosol] + GSH [cytosol] + NAD+ [cytosol] + 1.5288e-07 prot_P11766 [extracellular] → formylglutathione [cytosol] + H+ [cytosol] + NADH [cytosol]
   Genes: ADH5

40. (reversible) (No1)
   formylglutathione [cytosol] + H+ [cytosol] + NADH [cytosol] + 5.4466e-07 prot_P11766 [extracellular] → formaldehyde [cytosol] + GSH [cytosol] + NAD+ [cytosol]
   Genes: ADH5

41. (arm)
   H2O + NAD+ + phenylacetaldehyde → pmet_HMR_4683  (cytosol)
   Genes: ALDH3B1 or ALDH3A1 or ALDH1A3

42. (No1)
   6.132e-06 prot_P43353 [extracellular] + pmet_HMR_4683 [cytosol] → 2 H+ [cytosol] + NADH [cytosol] + phenylacetate [cytosol]
   Genes: ALDH3B1

43. (arm)
   2 H+ + NADPH + phenylacetate → pmet_HMR_4686  (cytosol)
   Genes: ALDH3B1 or ALDH3A1 or ALDH1A3

44. (No1)
   5.2411e-06 prot_P43353 [extracellular] + pmet_HMR_4686 [cytosol] → H2O [cytosol] + NADP+ [cytosol] + phenylacetaldehyde [cytosol]
   Genes: ALDH3B1

45. (reversible) (arm)
   H2O + NADP+ + phenylacetaldehyde → pmet_HMR_4686_REV  (cytosol)
   Genes: ALDH3B1 or ALDH3A1 or ALDH1A3

46. (reversible) (No1)
   7.1592e-06 prot_P43353 [extracellular] + pmet_HMR_4686_REV [cytosol] → 2 H+ [cytosol] + NADPH [cytosol] + phenylacetate [cytosol]
   Genes: ALDH3B1

47. (reversible) (No2)
   7.1592e-06 prot_P30838 [extracellular] + pmet_HMR_4686_REV [cytosol] → 2 H+ [cytosol] + NADPH [cytosol] + phenylacetate [cytosol]
   Genes: ALDH3A1

48. (reversible) (No3)
   7.1592e-06 prot_P47895 [extracellular] + pmet_HMR_4686_REV [cytosol] → 2 H+ [cytosol] + NADPH [cytosol] + phenylacetate [cytosol]
   Genes: ALDH1A3

49. (No2)
   5.2411e-06 prot_P30838 [extracellular] + pmet_HMR_4686 [cytosol] → H2O [cytosol] + NADP+ [cytosol] + phenylacetaldehyde [cytosol]
   Genes: ALDH3A1

50. (No3)
   5.2411e-06 prot_P47895 [extracellular] + pmet_HMR_4686 [cytosol] → H2O [cytosol] + NADP+ [cytosol] + phenylacetaldehyde [cytosol]
   Genes: ALDH1A3

51. (No2)
   6.132e-06 prot_P30838 [extracellular] + pmet_HMR_4683 [cytosol] → 2 H+ [cytosol] + NADH [cytosol] + phenylacetate [cytosol]
   Genes: ALDH3A1

52. (No3)
   6.132e-06 prot_P47895 [extracellular] + pmet_HMR_4683 [cytosol] → 2 H+ [cytosol] + NADH [cytosol] + phenylacetate [cytosol]
   Genes: ALDH1A3

53. (arm)
   H2O + NAD+ + phenylacetaldehyde → pmet_HMR_4685  (mitochondria)
   Genes: ALDH3B1 or ALDH3A1 or ALDH1A3

54. (No1)
   6.132e-06 prot_P43353 [extracellular] + pmet_HMR_4685 [mitochondria] → 2 H+ [mitochondria] + NADH [mitochondria] + phenylacetate [mitochondria]
   Genes: ALDH3B1

55. (arm)
   2 H+ + NADPH + phenylacetate → pmet_HMR_4687  (mitochondria)
   Genes: ALDH3B1 or ALDH3A1 or ALDH1A3

56. (No1)
   5.2411e-06 prot_P43353 [extracellular] + pmet_HMR_4687 [mitochondria] → H2O [mitochondria] + NADP+ [mitochondria] + phenylacetaldehyde [mitochondria]
   Genes: ALDH3B1

57. (reversible) (arm)
   H2O + NADP+ + phenylacetaldehyde → pmet_HMR_4687_REV  (mitochondria)
   Genes: ALDH3B1 or ALDH3A1 or ALDH1A3

58. (reversible) (No1)
   7.1592e-06 prot_P43353 [extracellular] + pmet_HMR_4687_REV [mitochondria] → 2 H+ [mitochondria] + NADPH [mitochondria] + phenylacetate [mitochondria]
   Genes: ALDH3B1

59. (reversible) (No2)
   7.1592e-06 prot_P30838 [extracellular] + pmet_HMR_4687_REV [mitochondria] → 2 H+ [mitochondria] + NADPH [mitochondria] + phenylacetate [mitochondria]
   Genes: ALDH3A1

60. (reversible) (No3)
   7.1592e-06 prot_P47895 [extracellular] + pmet_HMR_4687_REV [mitochondria] → 2 H+ [mitochondria] + NADPH [mitochondria] + phenylacetate [mitochondria]
   Genes: ALDH1A3

61. (No2)
   5.2411e-06 prot_P30838 [extracellular] + pmet_HMR_4687 [mitochondria] → H2O [mitochondria] + NADP+ [mitochondria] + phenylacetaldehyde [mitochondria]
   Genes: ALDH3A1

62. (No3)
   5.2411e-06 prot_P47895 [extracellular] + pmet_HMR_4687 [mitochondria] → H2O [mitochondria] + NADP+ [mitochondria] + phenylacetaldehyde [mitochondria]
   Genes: ALDH1A3

63. (No2)
   6.132e-06 prot_P30838 [extracellular] + pmet_HMR_4685 [mitochondria] → 2 H+ [mitochondria] + NADH [mitochondria] + phenylacetate [mitochondria]
   Genes: ALDH3A1

64. (No3)
   6.132e-06 prot_P47895 [extracellular] + pmet_HMR_4685 [mitochondria] → 2 H+ [mitochondria] + NADH [mitochondria] + phenylacetate [mitochondria]
   Genes: ALDH1A3

65. Formation of Vanilpyruvic Acid from Vanilalanine (No1)
   3-O-methyldopa [cytosol] + AKG [cytosol] + 2.4719e-06 prot_Q8TD30 [extracellular] → glutamate [cytosol] + Vanilpyruvic Acid [cytosol]
   Genes: GPT2

66. Formation of Vanilpyruvic Acid from Vanilalanine (reversible) (No1)
   glutamate [cytosol] + Vanilpyruvic Acid [cytosol] + 2.4719e-06 prot_Q8TD30 [extracellular] → 3-O-methyldopa [cytosol] + AKG [cytosol]
   Genes: GPT2

67. Gamma-Glutamyltransferase (No1)
   H2O + 5-S-glutathionyl-L-dopa + 2.4155e-07 prot_P36269 → glutamate + 5-S-Cysteinylglycine Dopa  (extracellular)
   Genes: GGT5

68. Gamma-Glutamyltransferase (reversible) (No1)
   glutamate + 5-S-Cysteinylglycine Dopa + 2.4155e-07 prot_P36269 → H2O + 5-S-glutathionyl-L-dopa  (extracellular)
   Genes: GGT5

Genes: HMGCL, ALDH3B1, ALDH3A1, ALDH1A3, AOX1, SULT1A1, SULT1A4, SULT1A3, ADH5, GPT2, CHPF, CHSY1, CSGALNACT1, CSGALNACT2, AKR1A1, GGT5, NQO1, GSTM2